Cardiolipin Biosynthesis CL(18:1(11Z)/18:1(11Z)/18:1(11Z)/22:5(4Z,7Z,10Z,13Z,16Z)) (SMP0094013, PW095034)

Organism: Rattus norvegicus
Category: Metabolite Pathway / Metabolic

Summary:
Cardiolipin (CL) is an important component of the inner mitochondrial membrane where it constitutes about 20% of the total lipid composition. It is essential for the optimal function of numerous enzymes that are involved in mitochondrial energy metabolism (Wikipedia). Cardiolipin biosynthesis occurs mainly in the mitochondria, but there also exists an alternative synthesis route for CDP-diacylglycerol that takes place in the endoplasmic reticulum. This second route may supplement this pathway. All membrane-localized enzymes are coloured dark green in the image. First, dihydroxyacetone phosphate (or glycerone phosphate) from glycolysis is used by the cytosolic enzyme glycerol-3-phosphate dehydrogenase [NAD(+)] to synthesize sn-glycerol 3-phosphate. Second, the mitochondrial outer membrane enzyme glycerol-3-phosphate acyltransferase esterifies an acyl-group to the sn-1 position of sn-glycerol 3-phosphate to form 1-acyl-sn-glycerol 3-phosphate (lysophosphatidic acid or LPA). Third, the enzyme 1-acyl-sn-glycerol-3-phosphate acyltransferase converts LPA into phosphatidic acid (PA or 1,2-diacyl-sn-glycerol 3-phosphate) by esterifying an acyl-group to the sn-2 position of the glycerol backbone. PA is then transferred to the inner mitochondrial membrane to continue cardiolipin synthesis. Fourth, magnesium-dependent phosphatidate cytidylyltransferase catalyzes the conversion of PA into CDP-diacylglycerol. Fifth, CDP-diacylglycerol--glycerol-3-phosphate 3-phosphatidyltransferase synthesizes phosphatidylglycerophosphate (PGP). Sixth, phosphatidylglycerophosphatase and protein-tyrosine phosphatase dephosphorylates PGP to form phosphatidylglycerol (PG). Last, cardiolipin synthase catalyzes the synthesis of cardiolipin by transferring a phosphatidyl group from a second CDP-diacylglycerol to PG. It requires a divalent metal cation cofactor.

Reactions and transport:
1. NADH + Dihydroxyacetone phosphate + Hydrogen Ion => NAD + Glycerol 3-phosphate; catalyst: Glycerol-3-phosphate dehydrogenase [NAD(+)], cytoplasmic (Gpd1l)
2. Glycerol 3-phosphate + cis-Vaccenoyl-CoA => Coenzyme A + LPA(18:1(11Z)/0:0); catalyst: Glycerol-3-phosphate acyltransferase 2, mitochondrial (Gpat2)
3. LPA(18:1(11Z)/0:0) + cis-Vaccenoyl-CoA => Coenzyme A + PA(18:1(11Z)/18:1(11Z)); catalyst: 1-acylglycerol-3-phosphate O-acyltransferase 1
4. Transport: PA(18:1(11Z)/18:1(11Z)) [Mitochondrial Outer Membrane] => PA(18:1(11Z)/18:1(11Z)) [Mitochondrial Inner Membrane]
5. Cytidine triphosphate + PA(18:1(11Z)/18:1(11Z)) => Pyrophosphate + CDP-DG(18:1(11Z)/18:1(11Z)); catalyst: Phosphatidate cytidylyltransferase (Cds2); EC 2.7.7.41
6. CDP-DG(18:1(11Z)/18:1(11Z)) + Glycerol 3-phosphate => Cytidine monophosphate + PGP(18:1(11Z)/18:1(11Z)); catalyst: CDP-diacylglycerol--glycerol-3-phosphate 3-phosphatidyltransferase (Pgs1); EC 2.7.8.5
7. Water + PGP(18:1(11Z)/18:1(11Z)) => Phosphate + PG(18:1(11Z)/18:1(11Z)); catalyst: Phosphatidylglycerophosphatase and protein-tyrosine phosphatase 1 (Ptpmt1)
8. CDP-DG(18:1(11Z)/22:5(4Z,7Z,10Z,13Z,16Z)) + PG(18:1(11Z)/18:1(11Z)) => Cytidine monophosphate + CL(18:1(11Z)/18:1(11Z)/18:1(11Z)/22:5(4Z,7Z,10Z,13Z,16Z)); catalyst: Cardiolipin synthase (CMP-forming) (Crls1)

Linked pathways:
Glycolysis via Dihydroxyacetone phosphate

Proteins:
Phosphatidate cytidylyltransferase (Cds2, G3V8W2); Phosphatidylglycerophosphatase and protein-tyrosine phosphatase 1 (Ptpmt1, G3V7B6); CDP-diacylglycerol--glycerol-3-phosphate 3-phosphatidyltransferase (Pgs1, D4A5W8); Cardiolipin synthase (CMP-forming) (Crls1, Q5U2V5); Glycerol-3-phosphate dehydrogenase [NAD(+)] (Gpd1l, D3ZAP9); Glycerol-3-phosphate acyltransferase 2, mitochondrial (Gpat2, D3ZI76); 1-acylglycerol-3-phosphate O-acyltransferase 1

Metabolites:
CDP-DG(18:1(11Z)/18:1(11Z)); CDP-DG(18:1(11Z)/22:5(4Z,7Z,10Z,13Z,16Z)); CL(18:1(11Z)/18:1(11Z)/18:1(11Z)/22:5(4Z,7Z,10Z,13Z,16Z)); Coenzyme A; Cytidine monophosphate; Cytidine triphosphate; Dihydroxyacetone phosphate; Glycerol 3-phosphate; Hydrogen Ion; LPA(18:1(11Z)/0:0); NAD; NADH; PA(18:1(11Z)/18:1(11Z)); PG(18:1(11Z)/18:1(11Z)); PGP(18:1(11Z)/18:1(11Z)); Phosphate; Pyrophosphate; Water; cis-Vaccenoyl-CoA

References:
PMID 15057822, PMID 22673903, PMID 15489334, PMID 15632090